# Nucleotide metabolism - Pelobacter propionicus
KEGG pathway ppd01232
Organism: Pelobacter propionicus (Prokaryotes > Bacteria > Thermodesulfobacteriota > Pelobacter)
Genes are placed on KEGG's reference pathway by orthology. The organism may not use every step.
Class: Pathway map

Guanine ribonucleotide biosynthesis, IMP => GDP,GTP (module M00050, complete in this genome)
1) IMP => Xanthosine 5'-phosphate. IMP + NAD+ + H2O <=> Xanthosine 5'-phosphate + NADH + H+ (R01130, EC 1.1.1.205). Catalysed by IMP dehydrogenase: Ppro_2011.
2) Xanthosine 5'-phosphate => GMP. ATP + Xanthosine 5'-phosphate + Ammonia <=> AMP + Diphosphate + GMP (R01230, EC 6.3.5.2). Catalysed by GMP synthase (glutamine-hydrolysing): Ppro_2010. Alternatively: ATP + Xanthosine 5'-phosphate + L-Glutamine + H2O <=> AMP + Diphosphate + GMP + L-Glutamate (R01231, EC 6.3.5.2). Catalysed by GMP synthase (glutamine-hydrolysing): Ppro_2010.
3) GMP <=> GDP. ATP + GMP <=> ADP + GDP (R00332, EC 2.7.4.8). Catalysed by guanylate kinase: Ppro_2401.
4) GDP <=> GTP. ATP + GDP <=> ADP + GTP (R00330, EC 2.7.4.6). Catalysed by nucleoside-diphosphate kinase: Ppro_3244.

Pyrimidine ribonucleotide biosynthesis, UMP => UDP/UTP,CDP/CTP (module M00052, complete in this genome)
1) UMP <=> UDP. ATP + UMP <=> ADP + UDP (R00158, EC 2.7.4.22). Catalysed by uridylate kinase: Ppro_2046.
2) UDP <=> UTP. ATP + UDP <=> ADP + UTP (R00156, EC 2.7.4.6). Catalysed by nucleoside-diphosphate kinase: Ppro_3244.
3) UTP => CTP. ATP + UTP + Ammonia <=> ADP + Orthophosphate + CTP (R00571, EC 6.3.4.2). Catalysed by CTP synthase: Ppro_1614. Alternatively: ATP + UTP + L-Glutamine + H2O <=> ADP + Orthophosphate + CTP + L-Glutamate (R00573, EC 6.3.4.2). Catalysed by CTP synthase: Ppro_1614.
4) CTP <=> CDP. ATP + CDP <=> ADP + CTP (R00570, EC 2.7.4.6). Catalysed by nucleoside-diphosphate kinase: Ppro_3244.

Adenine ribonucleotide biosynthesis, IMP => ADP,ATP (module M00049, complete in this genome)
1) IMP => N6-(1,2-Dicarboxyethyl)-AMP. GTP + IMP + L-Aspartate <=> GDP + Orthophosphate + N6-(1,2-Dicarboxyethyl)-AMP (R01135, EC 6.3.4.4). Catalysed by adenylosuccinate synthase: Ppro_0518.
2) N6-(1,2-Dicarboxyethyl)-AMP => AMP. N6-(1,2-Dicarboxyethyl)-AMP <=> Fumarate + AMP (R01083, EC 4.3.2.2). Catalysed by adenylosuccinate lyase: Ppro_1145.
3) AMP <=> ADP. ATP + AMP <=> 2 ADP (R00127, EC 2.7.4.3). Catalysed by adenylate kinase: Ppro_0701.
4) ADP <=> ATP. ATP + NDP <=> ADP + Nucleoside triphosphate (R00331, EC 2.7.4.6). Catalysed by nucleoside-diphosphate kinase: Ppro_3244.

Deoxyribonucleotide biosynthesis, ADP/GDP/CDP/UDP => dATP/dGTP/dCTP/dUTP (module M00053, partly present)
1) ADP => dADP. dADP + Thioredoxin disulfide + H2O <=> Thioredoxin + ADP (R02017, EC 1.17.4.1). Catalysed by ribonucleoside-diphosphate reductase alpha chain: Ppro_2498.
2) dADP <=> dATP. ATP + dADP <=> ADP + dATP (R01137, EC 2.7.4.6). Catalysed by nucleoside-diphosphate kinase: Ppro_3244.
3) New starting compound: GDP => dGDP. dGDP + Thioredoxin disulfide + H2O <=> GDP + Thioredoxin (R02019, EC 1.17.4.1). Catalysed by ribonucleoside-diphosphate reductase alpha chain: Ppro_2498.
4) dGDP <=> dGTP. ATP + dGDP <=> ADP + dGTP (R01857, EC 2.7.4.6). Catalysed by nucleoside-diphosphate kinase: Ppro_3244.
5) New starting compound: CDP => dCDP. dCDP + Thioredoxin disulfide + H2O <=> Thioredoxin + CDP (R02024, EC 1.17.4.1). Catalysed by ribonucleoside-diphosphate reductase alpha chain: Ppro_2498.
6) dCDP <=> dCTP. ATP + dCDP <=> ADP + dCTP (R02326, EC 2.7.4.6). Catalysed by nucleoside-diphosphate kinase: Ppro_3244.
7) New starting compound: UDP <=> dUDP. dUDP + Thioredoxin disulfide + H2O <=> Thioredoxin + UDP (R02018, EC 1.17.4.1). Catalysed by ribonucleoside-diphosphate reductase alpha chain: Ppro_2498.
8) dUDP <=> dUTP. ATP + dUDP <=> ADP + dUTP (R02331, EC 2.7.4.6). Catalysed by nucleoside-diphosphate kinase: Ppro_3244.

Pyrimidine deoxyribonucleotide biosynthesis, UDP => dTTP (module M00938, partly present)
1) UDP <=> dUDP. Reaction R02018 (Ppro_2498), as in step 7 of module M00053.
2) dUDP <=> dUTP. Reaction R02331 (Ppro_3244), as in step 8 of module M00053.
3) dUTP => dUMP. dUTP + H2O <=> dUMP + Diphosphate (R02100, EC 3.6.1.23). Catalysed by dUTP diphosphatase: Ppro_2116.
4) dUMP => dTMP. 5,10-Methylenetetrahydrofolate + dUMP + NADPH + H+ <=> Tetrahydrofolate + dTMP + NADP+ (R06613, EC 2.1.1.148). Catalysed by thymidylate synthase (FAD): Ppro_2649.
5) dTMP => dTDP. ATP + dTMP <=> ADP + dTDP (R02094, EC 2.7.4.9). Catalysed by dTMP kinase: Ppro_1665.
6) dTDP <=> dTTP. ATP + dTDP <=> ADP + dTTP (R02093, EC 2.7.4.6). Catalysed by nucleoside-diphosphate kinase: Ppro_3244.

Adenine ribonucleotide degradation, AMP => Urate (module M00958, partly present)
1) AMP => IMP. Reaction R00181. No gene is listed for this step.
2) IMP => Inosine. IMP + H2O <=> Inosine + Orthophosphate (R01126, EC 3.1.3.5, 3.1.3.-). Catalysed by 5'/3'-nucleotidase: Ppro_2737; 5'-nucleotidase / UDP-sugar diphosphatase: Ppro_2800; GMP/IMP 5'-nucleotidase: Ppro_1723.
3) From the substrate of step 1: AMP => Adenosine. AMP + H2O <=> Adenosine + Orthophosphate (R00183, EC 3.1.3.5). Catalysed by 5'/3'-nucleotidase: Ppro_2737; 5'-nucleotidase / UDP-sugar diphosphatase: Ppro_2800.
4) Adenosine => Inosine. Adenosine + H2O <=> Inosine + Ammonia (R01560, EC 3.5.4.4). Catalysed by purine-nucleoside/S-methyl-5'-thioadenosine phosphorylase / adenosine deaminase: Ppro_0281.
5) Inosine <=> Hypoxanthine. Inosine + Orthophosphate <=> Hypoxanthine + alpha-D-Ribose 1-phosphate (R01863, EC 2.4.2.1). Catalysed by purine-nucleoside/S-methyl-5'-thioadenosine phosphorylase / adenosine deaminase: Ppro_0281; purine/pyrimidine-nucleoside phosphorylase: Ppro_3372.
6) Hypoxanthine => Xanthine. Hypoxanthine + NAD+ + H2O <=> Xanthine + NADH + H+ (R01768, EC 1.17.1.4). Catalysed by xanthine dehydrogenase small subunit: Ppro_1444.
7) Xanthine => Urate. Xanthine + NAD+ + H2O <=> Urate + NADH + H+ (R02103, EC 1.17.1.4). Catalysed by xanthine dehydrogenase small subunit: Ppro_1444.

Guanine ribonucleotide degradation, GMP => Urate (module M00959, partly present)
1) GMP => Guanosine. GMP + H2O <=> Guanosine + Orthophosphate (R01227, EC 3.1.3.5, 3.1.3.-). Catalysed by 5'/3'-nucleotidase: Ppro_2737; 5'-nucleotidase / UDP-sugar diphosphatase: Ppro_2800; GMP/IMP 5'-nucleotidase: Ppro_1723.
2) Guanosine <=> Guanine. Guanosine + Orthophosphate <=> Guanine + alpha-D-Ribose 1-phosphate (R02147, EC 2.4.2.1). Catalysed by purine-nucleoside/S-methyl-5'-thioadenosine phosphorylase / adenosine deaminase: Ppro_0281; purine/pyrimidine-nucleoside phosphorylase: Ppro_3372.
3) Guanine => Xanthine. Reaction R01676. No gene is listed for this step.
4) Xanthine => Urate. Reaction R02103 (Ppro_1444), as in step 7 of module M00958.

Further reactions
* Adenine <=> AMP. AMP + Diphosphate <=> Adenine + 5-Phospho-alpha-D-ribose 1-diphosphate (R00190, EC 2.4.2.7). Catalysed by adenine phosphoribosyltransferase: Ppro_2740.
* Hypoxanthine => IMP. IMP + Diphosphate <=> Hypoxanthine + 5-Phospho-alpha-D-ribose 1-diphosphate (R01132, EC 2.4.2.8). Catalysed by hypoxanthine phosphoribosyltransferase: Ppro_3004.
* dGTP => Deoxyguanosine. dGTP + H2O <=> Deoxyguanosine + Triphosphate (R01856, EC 3.1.5.1). Catalysed by dGTPase: Ppro_2538.
* dGMP => Deoxyguanosine. dGMP + H2O <=> Deoxyguanosine + Orthophosphate (R01968, EC 3.1.3.5, 3.1.3.89). Catalysed by 5'/3'-nucleotidase: Ppro_2737; 5'-deoxynucleotidase: Ppro_1070, Ppro_3739; 5'-nucleotidase / UDP-sugar diphosphatase: Ppro_2800.
* Guanine => GMP. GMP + Diphosphate <=> Guanine + 5-Phospho-alpha-D-ribose 1-diphosphate (R01229, EC 2.4.2.8). Catalysed by hypoxanthine phosphoribosyltransferase: Ppro_3004.
* dGMP <=> dGDP. ATP + dGMP <=> ADP + dGDP (R02090, EC 2.7.4.8). Catalysed by guanylate kinase: Ppro_2401.
* Cytosine => Uracil. Cytosine + H2O <=> Uracil + Ammonia (R00974, EC 3.5.4.1). Catalysed by cytosine/creatinine deaminase: Ppro_1980.
* Uracil => UMP. UMP + Diphosphate <=> Uracil + 5-Phospho-alpha-D-ribose 1-diphosphate (R00966, EC 2.4.2.9). Catalysed by uracil phosphoribosyltransferase: Ppro_0947; pyrimidine operon attenuation protein / uracil phosphoribosyltransferase: Ppro_2530.
* UMP => Uridine. UMP + H2O <=> Uridine + Orthophosphate (R00963, EC 3.1.3.5). Catalysed by 5'/3'-nucleotidase: Ppro_2737; 5'-nucleotidase / UDP-sugar diphosphatase: Ppro_2800.
* Uridine <=> Uracil. Uridine + Orthophosphate <=> Uracil + alpha-D-Ribose 1-phosphate (R01876, EC 2.4.2.2). Catalysed by purine/pyrimidine-nucleoside phosphorylase: Ppro_3372.
* CMP => Cytidine. CMP + H2O <=> Cytidine + Orthophosphate (R00511, EC 3.1.3.5). Catalysed by 5'/3'-nucleotidase: Ppro_2737; 5'-nucleotidase / UDP-sugar diphosphatase: Ppro_2800.
* CMP <=> CDP. ATP + CMP <=> ADP + CDP (R00512, EC 2.7.4.25). Catalysed by CMP/dCMP kinase: Ppro_1348.
* Cytidine <=> Cytosine. Cytidine + Orthophosphate <=> Cytosine + alpha-D-Ribose 1-phosphate (R02296, EC 2.4.2.2). Catalysed by purine/pyrimidine-nucleoside phosphorylase: Ppro_3372.
* dCMP => dUMP. dCMP + H2O <=> dUMP + Ammonia (R01663, EC 3.5.4.12). Catalysed by dCMP deaminase: Ppro_1598.
* dUMP => dUDP. ATP + dUMP <=> ADP + dUDP (R02098, EC 2.7.4.9). Catalysed by dTMP kinase: Ppro_1665.
* dUMP => Deoxyuridine. dUMP + H2O <=> Deoxyuridine + Orthophosphate (R02102, EC 3.1.3.5, 3.1.3.89). Catalysed by 5'/3'-nucleotidase: Ppro_2737; 5'-deoxynucleotidase: Ppro_1070, Ppro_3739; 5'-nucleotidase / UDP-sugar diphosphatase: Ppro_2800.
* dCMP => Deoxycytidine. dCMP + H2O <=> Deoxycytidine + Orthophosphate (R01664, EC 3.1.3.5, 3.1.3.89). Catalysed by 5'/3'-nucleotidase: Ppro_2737; 5'-deoxynucleotidase: Ppro_1070, Ppro_3739; 5'-nucleotidase / UDP-sugar diphosphatase: Ppro_2800.
* dCMP <=> dCDP. ATP + dCMP <=> ADP + dCDP (R01665, EC 2.7.4.25). Catalysed by CMP/dCMP kinase: Ppro_1348.
* dTMP => Thymidine. dTMP + H2O <=> Thymidine + Orthophosphate (R01569, EC 3.1.3.5, 3.1.3.89). Catalysed by 5'/3'-nucleotidase: Ppro_2737; 5'-deoxynucleotidase: Ppro_1070, Ppro_3739; 5'-nucleotidase / UDP-sugar diphosphatase: Ppro_2800.
* Thymidine <=> Thymine. Thymidine + Orthophosphate <=> Thymine + 2-Deoxy-D-ribose 1-phosphate (R01570, EC 2.4.2.2). Catalysed by purine/pyrimidine-nucleoside phosphorylase: Ppro_3372.
* dTTP => dTMP. dTTP + H2O <=> dTMP + Diphosphate (R11323, EC 3.6.1.9, 3.6.1.-). Catalysed by nucleoside triphosphate diphosphatase: Ppro_2489; nucleoside triphosphate pyrophosphatase: Ppro_3255.
* Adenosine <=> Adenine. Adenosine + Orthophosphate <=> Adenine + alpha-D-Ribose 1-phosphate (R01561, EC 2.4.2.1). Catalysed by purine-nucleoside/S-methyl-5'-thioadenosine phosphorylase / adenosine deaminase: Ppro_0281; purine/pyrimidine-nucleoside phosphorylase: Ppro_3372.
* Xanthine => Xanthosine 5'-phosphate. Xanthosine 5'-phosphate + Diphosphate <=> Xanthine + 5-Phospho-alpha-D-ribose 1-diphosphate (R02142, EC 2.4.2.8). Catalysed by hypoxanthine phosphoribosyltransferase: Ppro_3004.
* Xanthosine 5'-phosphate => Xanthosine. Xanthosine 5'-phosphate + H2O <=> Xanthosine + Orthophosphate (R02719, EC 3.1.3.5). Catalysed by 5'/3'-nucleotidase: Ppro_2737; 5'-nucleotidase / UDP-sugar diphosphatase: Ppro_2800.
* Xanthosine <=> Xanthine. Xanthosine + Orthophosphate <=> Xanthine + alpha-D-Ribose 1-phosphate (R02297, EC 2.4.2.1). Catalysed by purine/pyrimidine-nucleoside phosphorylase: Ppro_3372.
* ATP => AMP. ATP + H2O <=> AMP + Diphosphate (R00087, EC 3.6.1.9). Catalysed by nucleoside triphosphate diphosphatase: Ppro_2489.
* GTP => GMP. GTP + H2O <=> GMP + Diphosphate (R00426, EC 3.6.1.9). Catalysed by nucleoside triphosphate diphosphatase: Ppro_2489.
* UTP => UMP. UTP + H2O <=> UMP + Diphosphate (R00662, EC 3.6.1.9, 3.6.1.-). Catalysed by nucleoside triphosphate diphosphatase: Ppro_2489; nucleoside triphosphate pyrophosphatase: Ppro_3255; UTP pyrophosphatase: Ppro_2775.
* CTP => CMP. CTP + H2O <=> CMP + Diphosphate (R00515, EC 3.6.1.9, 3.6.1.-). Catalysed by nucleoside triphosphate diphosphatase: Ppro_2489; nucleoside triphosphate pyrophosphatase: Ppro_3255.
* XTP => Xanthosine 5'-phosphate. XTP + H2O <=> Xanthosine 5'-phosphate + Diphosphate (R02720, EC 3.6.1.66). Catalysed by XTP/dITP diphosphohydrolase: Ppro_2310.
* dIDP <=> dITP. ATP + dIDP <=> ADP + dITP (R03530, EC 2.7.4.6). Catalysed by nucleoside-diphosphate kinase: Ppro_3244.
* dITP => 2'-Deoxyinosine 5'-phosphate. dITP + H2O <=> 2'-Deoxyinosine 5'-phosphate + Diphosphate (R03531, EC 3.6.1.66). Catalysed by XTP/dITP diphosphohydrolase: Ppro_2310.
* 2'-Deoxyinosine 5'-phosphate => Deoxyinosine. 2'-Deoxyinosine 5'-phosphate + H2O <=> Deoxyinosine + Orthophosphate (R12958, EC 3.1.3.5, 3.1.3.89). Catalysed by 5'/3'-nucleotidase: Ppro_2737; 5'-deoxynucleotidase: Ppro_1070, Ppro_3739; 5'-nucleotidase / UDP-sugar diphosphatase: Ppro_2800.
* IDP <=> ITP. ATP + IDP <=> ADP + ITP (R00722, EC 2.7.4.6). Catalysed by nucleoside-diphosphate kinase: Ppro_3244.
* dAMP <=> dADP. ATP + dAMP <=> ADP + dADP (R01547, EC 2.7.4.3). Catalysed by adenylate kinase: Ppro_0701.
* dAMP => Deoxyadenosine. dAMP + H2O <=> Deoxyadenosine + Orthophosphate (R02088, EC 3.1.3.5, 3.1.3.89). Catalysed by 5'/3'-nucleotidase: Ppro_2737; 5'-deoxynucleotidase: Ppro_1070, Ppro_3739; 5'-nucleotidase / UDP-sugar diphosphatase: Ppro_2800.

Modules complete in this genome
* Adenine ribonucleotide biosynthesis, IMP => ADP,ATP (M00049)
* Guanine ribonucleotide biosynthesis, IMP => GDP,GTP (M00050)
* Pyrimidine ribonucleotide biosynthesis, UMP => UDP/UTP,CDP/CTP (M00052)
